One subsystem of Skeletal Muscle ['T3(81374)'] (ACabbia/tissueModels-distance), a genome-scale metabolic model of an organism or community that the file does not name: 29 reactions and 25 genes.
The model file names no subsystems; reactions are grouped by the subsystem or pathway that their identifiers have in BiGG, VMH, KEGG or MetaCyc, so a group may be only a fragment of its pathway.

reaction | equation | compartment | EC | gene rule | PMID
Xanthosine-5-phosphate:ammonia ligase (AMP-forming) Purine metabolism EC:6.3.4.1 | ATP(4-) + ammonium + 5'-xanthylate(2-) → AMP(2-) + GMP(2-) + 2 H+ + diphosphate(3-) | cytoplasm | - | HGNC:4378 | -
Choloyl-CoA:glycine N-choloyltransferase Bile acid biosynthesis / Taurine and hypotaurine metabolism EC:2.3.1.65 | choloyl-CoA(4-) + glycine ⇌ coenzyme A(4-) + glycocholate | cytoplasm | 2.3.1.65 | HGNC:932 | -
glycine N-choloyltransferase EC:2.3.1.65 | chenodeoxycholoyl-CoA + glycine ⇌ coenzyme A(4-) + glycochenodeoxycholate | cytoplasm | - | HGNC:932 | -
RE2649 | H2O + propionyl-CoA(4-) ⇌ coenzyme A(4-) + H+ + propionate | cytoplasm | - | HGNC:33128 or HGNC:33159 or HGNC:932 | -
acyl-Coenzyme A dehydrogenase family, member 9  Bile acid biosynthesis EC:1.3.3.6 | (25R)-3alpha,7alpha,12alpha-trihydroxy-5beta-cholestan-26-oyl-CoA(4-) + dioxygen → 3alpha,7alpha,12alpha-trihydroxy-5beta-cholest-24-en-26-oyl-CoA + hydrogen peroxide | peroxisome | - | HGNC:121 or HGNC:119 | -
(24R,25R)-3alpha,7alpha,12alpha,24-tetrahydroxy-5beta-cholestanoyl- CoA hydro-lyase Bile acid biosynthesis EC:4.2.1.107 | 3alpha,7alpha,12alpha-trihydroxy-5beta-cholest-24-en-26-oyl-CoA + H2O → 3alpha,7alpha,12alpha,24-tetrahydroxy-5beta-cholestan-26-oyl-CoA | peroxisome | - | HGNC:5213 | -
hydroxysteroid (17-beta) dehydrogenase 4  Bile acid biosynthesis EC:1.1.1.35 | 3alpha,7alpha,12alpha,24-tetrahydroxy-5beta-cholestan-26-oyl-CoA + NAD(1-) → 3alpha,7alpha,12alpha-trihydroxy-24-oxo-5beta-cholestan-26-oyl-CoA(4-) + H+ + NADH(2-) | peroxisome | - | HGNC:5213 | -
Propanoyl-CoA:acetyl-CoA C-acyltransferase Bile acid biosynthesis EC:2.3.1.16 | chenodeoxycholoyl-CoA + 2 H+ + 2 NADH(2-) + propionyl-CoA(4-) → coenzyme A(4-) + 3alpha,7alpha-dihydroxy-5beta-cholestan-26-oyl-CoA + H2O + 2 NAD(1-) | peroxisome | - | HGNC:82 | -
RE1834 | choloyl-CoA(4-) + H2O ⇌ Cholate c + coenzyme A(4-) + H+ | mitochondrion | - | HGNC:18431 or HGNC:24157 | -
RE1835 | chenodeoxycholoyl-CoA + H2O ⇌ chenodeoxycholate + coenzyme A(4-) + H+ | mitochondrion | 3.1.2.27 | HGNC:18431 or HGNC:24157 | -
RE2649 | H2O + propionyl-CoA(4-) → coenzyme A(4-) + H+ + propionate | mitochondrion | - | HGNC:18431 or HGNC:24157 | -
RE2814 | NAD(1-) + 26-hydroxycholesterol ⇌ H+ + NADH(2-) + 7alpha-hydroxycholest-4-en-3-one | endoplasmic reticulum | - | - | -
3alpha,7alpha-Dihydroxy-5beta-cholestan-26-al:NAD+ oxidoreductase Bile acid biosynthesis EC:1.2.1.3 | H2O + NAD(1-) + 3alpha,7alpha-dihydroxy-5beta-cholestan-26-al ⇌ 3alpha,7alpha-dihydroxy-5beta-cholestan-26-oic acid + 2 H+ + NADH(2-) | cytoplasm | - | HGNC:403 or HGNC:407 or HGNC:412 or HGNC:877 | -
alcohol dehydrogenase Bile acid biosynthesis EC:1.1.1.1 | NAD(1-) + 5beta-cholestane-3alpha,7alpha,26-triol ⇌ H+ + NADH(2-) + 3alpha,7alpha-dihydroxy-5beta-cholestan-26-al | cytoplasm | - | (HGNC:249 and HGNC:250 and HGNC:251) or HGNC:252 or HGNC:253 or HGNC:255 or HGNC:256 | -
RE2625 | NAD(1-) + 5beta-cholestane-3alpha,7alpha,12alpha,26-tetrol ⇌ H+ + NADH(2-) + 3alpha,7alpha,12alpha-trihydroxy-5beta-cholestan-26-al | cytoplasm | - | - | -
RE3346 | 2 H+ + NADH(2-) + 3alpha,7alpha,12alpha-trihydroxy-5beta-cholestan-26-oic acid ⇌ H2O + NAD(1-) + 3alpha,7alpha,12alpha-trihydroxy-5beta-cholestan-26-al | cytoplasm | - | HGNC:405 or HGNC:412 | -
RE2626 | H2O + NADP(3-) + 3alpha,7alpha,12alpha-trihydroxy-5beta-cholestan-26-al ⇌ 2 H+ + NADPH(4-) + 3alpha,7alpha,12alpha-trihydroxy-5beta-cholestan-26-oic acid | cytoplasm | - | - | -
5beta-Cholestane-3alpha,7alpha,12alpha-triol,NADPH:oxygen oxidoreductase (26-hydroxylating) Bile acid biosynthesis EC:1.14.13.15 | H+ + NADPH(4-) + dioxygen + 5beta-cholestane-3alpha,7alpha,12alpha-triol ⇌ H2O + NADP(3-) + 5beta-cholestane-3alpha,7alpha,12alpha,26-tetrol | cytoplasm | - | - | -
3alpha,7alpha,12alpha-Trihydroxy-5beta-cholestane:NADP+ oxidoreductase (B-specific); 3alpha,7alpha,12alpha-Trihydroxy-5beta-cholestane:NADP+ oxidoreductase Bile acid biosynthesis EC:1.1.1.50 | NADP(3-) + 5beta-cholestane-3alpha,7alpha,12alpha-triol ⇌ H+ + NADPH(4-) + 7alpha,12alpha-dihydroxy-5beta-cholestan-3-one | cytoplasm | - | HGNC:387 | -
RE1804 | NAD(1-) + 5beta-cholestane-3alpha,7alpha,26-triol ⇌ H+ + NADH(2-) + 3alpha,7alpha-dihydroxy-5beta-cholestan-26-al | mitochondrion | - | HGNC:2605 | -
RE2625 | NAD(1-) + 5beta-cholestane-3alpha,7alpha,12alpha,26-tetrol ⇌ H+ + NADH(2-) + 3alpha,7alpha,12alpha-trihydroxy-5beta-cholestan-26-al | mitochondrion | - | HGNC:2605 | -
RE2814 | NAD(1-) + 26-hydroxycholesterol ⇌ H+ + NADH(2-) + 7alpha-hydroxycholest-4-en-3-one | mitochondrion | - | - | -
RE3346 | 2 H+ + NADH(2-) + 3alpha,7alpha,12alpha-trihydroxy-5beta-cholestan-26-oic acid → H2O + NAD(1-) + 3alpha,7alpha,12alpha-trihydroxy-5beta-cholestan-26-al | mitochondrion | - | HGNC:404 or HGNC:407 or HGNC:877 | -
RE2626 | H2O + NADP(3-) + 3alpha,7alpha,12alpha-trihydroxy-5beta-cholestan-26-al ⇌ 2 H+ + NADPH(4-) + 3alpha,7alpha,12alpha-trihydroxy-5beta-cholestan-26-oic acid | mitochondrion | - | HGNC:2605 | -
RE1807 | H2O + NADP(3-) + 3alpha,7alpha-dihydroxy-5beta-cholestan-26-al ⇌ 3alpha,7alpha-dihydroxy-5beta-cholestan-26-oic acid + 2 H+ + NADPH(4-) | mitochondrion | - | HGNC:2605 | -
RE1810 | 2 H+ + 2 NADPH(4-) + 7alpha-hydroxycholest-4-en-3-one → 2 NADP(3-) + 5beta-cholestane-3alpha,7alpha-diol | mitochondrion | - | - | -
RE1827 | NADP(3-) + 26-hydroxycholesterol ⇌ 3beta-hydroxy-5-cholestenal + H+ + NADPH(4-) | mitochondrion | - | HGNC:2605 | -
RE1830 | 3beta-hydroxy-5-cholestenal + H2O + NADP(3-) ⇌ 3beta-hydroxy-5-cholestene-27-oate + 2 H+ + NADPH(4-) | mitochondrion | - | HGNC:2605 | -
RE1829 | 3beta,7alpha-dihydroxy-5-cholestenoate + NADP(3-) ⇌ 7alpha-hydroxy-3-oxo-4-cholestenoic acid anion + H+ + NADPH(4-) | mitochondrion | - | HGNC:2605 | -

Subsystem: Bile acid synthesis